Carbapenem biosynthesis - Allobosea sp. F3-2
KEGG pathway bof00332
Organism: Allobosea sp. F3-2 (Prokaryotes > Bacteria > Alphaproteobacteria > Allobosea)
Genes are placed on KEGG's reference pathway by orthology. The organism may not use every step.
Class: Metabolism > Biosynthesis of other secondary metabolites

Reactions
* L-Glutamate => L-Glutamyl 5-phosphate. ATP + L-Glutamate <=> ADP + L-Glutamyl 5-phosphate (R00239, EC 2.7.2.11). Catalysed by glutamate 5-kinase: FQV39_17690.
* L-Glutamyl 5-phosphate => L-Glutamate 5-semialdehyde. L-Glutamate 5-semialdehyde + Orthophosphate + NADP+ <=> L-Glutamyl 5-phosphate + NADPH + H+ (R03313, EC 1.2.1.41). Catalysed by glutamate-5-semialdehyde dehydrogenase: FQV39_17695.
